Vitamin B6 metabolism in Clostridium difficile R20291
Subsystem of AGORA 1.03 Clostridium difficile R20291, a genome-scale metabolic model of Clostridium difficile R20291. It holds 7 reactions and 4 genes.

- H2O + O-Phospho-4-hydroxy-L-threonine -> 4-Hydroxy-L-threonine + phosphate in the cytosol. 4-Hydroxy-L-threonine synthase (EC 4.2.3, 4.2.3.1), encoded by 645463.20.peg.2194.
- D-Erythrose 4-phosphate + H2O + NAD+ <-> 4-Phospho-D-erythronate + 2 H+ + NADH in the cytosol. Erythrose 4-phosphate dehydrogenase (EC 1.2.1.72), encoded by 645463.20.peg.1799 or 645463.20.peg.3261.
- ATP + Pyridoxamine -> ADP + H+ + Pyridoxamine 5-phosphate in the cytosol. Pyridoxamine Kinase (EC 2.7.1.35), encoded by 645463.20.peg.1279.
- ATP + Pyridoxal -> ADP + H+ + Pyridoxal 5-phosphate in the cytosol. Pyridoxal Kinase (EC 2.7.1.35), encoded by 645463.20.peg.1279.
- ATP + Pyridoxine -> ADP + H+ + Pyridoxine 5-phosphate in the cytosol. Pyridoxine Kinase (EC 2.7.1.35), encoded by 645463.20.peg.1279.
- O2 + Pyridoxine 5-phosphate -> Hydrogen peroxide + Pyridoxal 5-phosphate in the cytosol. Pyridoxine 5-Phosphate Oxidase, no gene assigned.
- NAD+ + Pyridoxine 5-phosphate -> H+ + NADH + Pyridoxal 5-phosphate in the cytosol. pyridoxine 5-phosphate oxidase (anaerboic, no gene assigned.